glyoxylate cycle in an organism or community that the file does not name
Subsystem of ecoli (jotech/gapseq), a genome-scale metabolic model of an organism or community that the file does not name. It holds 14 reactions and 10 genes.

- NAD + 3-(3,5-Diiodo-4-hydroxyphenyl)lactate ⇌ H+ + NADH + 3,5-Diiodo-4-hydroxyphenylpyruvate in the cytosol. 3-(3,5-Diiodo-4-hydroxyphenyl)lactate:NAD+ oxidoreductase (EC 1.1.1.37), encoded by NP_417703.1.
- NAD + L-Malate ⇌ H+ + NADH + Oxaloacetate in the cytosol. (S)-malate:NAD+ oxidoreductase (EC 1.1.1.37), encoded by NP_417703.1.
- H2O + Acetyl-CoA + Oxaloacetate → H+ + CoA + Citrate in the cytosol. acetyl-CoA:oxaloacetate C-acetyltransferase (thioester-hydrolysing) (EC 2.3.3.3, 2.3.3.16, 2.3.3.1), encoded by NP_414867.1 or NP_415248.1.
- Citrate ⇌ Isocitrate in the cytosol. citrate hydroxymutase (EC 4.2.1.3), encoded by NP_414660.1 or NP_414868.1 or NP_415292.2 or NP_415792.1.
- Isocitrate ⇌ Glyoxalate + Succinate in the cytosol. isocitrate glyoxylate-lyase (succinate-forming) (EC 4.1.3.1), encoded by NP_418439.1.
- D-threo-Isocitric acid ⇌ Glyoxalate + Succinate in the cytosol. isocitrate glyoxylate-lyase (succinate-forming) (EC 4.1.3.1), encoded by NP_418439.1.
- D-erythro-Isocitric acid ⇌ Glyoxalate + Succinate in the cytosol. isocitrate glyoxylate-lyase (succinate-forming) (EC 4.1.3.1), encoded by NP_418439.1.
- H2O + Glyoxalate + Acetyl-CoA → H+ + CoA + L-Malate in the cytosol. acetyl-CoA:glyoxylate C-acetyltransferase (thioester-hydrolysing, carboxymethyl-forming) (EC 2.3.3.9), encoded by NP_417450.1 or NP_418438.1.
- Isocitrate ⇌ H2O + cis-Aconitate in the cytosol. isocitrate hydro-lyase (cis-aconitate-forming) (EC 4.2.1.3), encoded by NP_414660.1 or NP_414868.1 or NP_415292.2 or NP_415792.1.
- Citrate ⇌ H2O + cis-Aconitate in the cytosol. citrate hydro-lyase (cis-aconitate-forming) (EC 4.2.1.3), encoded by NP_414660.1 or NP_414868.1 or NP_415292.2 or NP_415792.1.
- D-threo-Isocitric acid ⇌ H2O + cis-Aconitate in the cytosol. isocitrate hydro-lyase (cis-aconitate-forming) (EC 4.2.1.3), encoded by NP_414660.1 or NP_414868.1 or NP_415292.2 or NP_415792.1.
- D-erythro-Isocitric acid ⇌ H2O + cis-Aconitate in the cytosol. isocitrate hydro-lyase (cis-aconitate-forming) (EC 4.2.1.3), encoded by NP_414660.1 or NP_414868.1 or NP_415292.2 or NP_415792.1.
- Citrate ⇌ D-threo-Isocitric acid in the cytosol. citrate hydroxymutase (EC 4.2.1.3), encoded by NP_414660.1 or NP_414868.1 or NP_415292.2 or NP_415792.1.
- Citrate ⇌ D-erythro-Isocitric acid in the cytosol. citrate hydroxymutase (EC 4.2.1.3), encoded by NP_414660.1 or NP_414868.1 or NP_415292.2 or NP_415792.1.

Genes: NP_417703.1, NP_414867.1, NP_415248.1, NP_417450.1, NP_418438.1, NP_418439.1, NP_414660.1, NP_414868.1, NP_415292.2, NP_415792.1